# Propanoate metabolism - Mycobacterium tuberculosis variant africanum
KEGG pathway maf00640
Organism: Mycobacterium tuberculosis variant africanum (Prokaryotes > Bacteria > Actinomycetota > Mycobacterium)
Projected from a reference pathway through KEGG orthologs, so not all of it need apply to this organism.
Class: Metabolism > Carbohydrate metabolism

[Propanoyl-CoA metabolism, propanoyl-CoA => succinyl-CoA (module M00741, complete in this genome)]
(1) Propanoyl-CoA => (S)-Methylmalonyl-CoA. ATP + Propanoyl-CoA + HCO3- <=> ADP + Orthophosphate + (S)-Methylmalonyl-CoA (R01859, EC 6.4.1.3). Catalysed by propionyl-CoA carboxylase beta subunit: accD5 (MAF_32910); acetyl-CoA/propionyl-CoA/long-chain acyl-CoA carboxylase, biotin carboxylase, biotin carboxyl carrier protein: accA3 (MAF_32960); acetyl-CoA/propionyl-CoA carboxylase carboxyl transferase subunit: accD6 (MAF_22580).
(2) (S)-Methylmalonyl-CoA <=> (R)-Methylmalonyl-CoA. (R)-Methylmalonyl-CoA <=> (S)-Methylmalonyl-CoA (R02765, EC 5.1.99.1). Catalysed by methylmalonyl-CoA/ethylmalonyl-CoA epimerase: MAF_13460.
(3) (R)-Methylmalonyl-CoA <=> Succinyl-CoA (R00833, EC 5.4.99.2). Catalysed by methylmalonyl-CoA mutase: mutA (MAF_15160), mutB (MAF_15170).

[Further reactions]
* Propenoyl-CoA <=> 3-Hydroxypropionyl-CoA. 3-Hydroxypropionyl-CoA <=> Propenoyl-CoA + H2O (R03045, EC 4.2.1.17). Catalysed by enoyl-CoA hydratase: echA8 (MAF_10830), echA14 (MAF_25010), echA12 (MAF_14940), echA17 (MAF_30460); 3-hydroxyacyl-CoA dehydrogenase / enoyl-CoA hydratase / 3-hydroxybutyryl-CoA epimerase: fadB (MAF_08690).
* 3-Oxopropanoate => Acetyl-CoA. 3-Oxopropanoate + CoA + NAD+ <=> Acetyl-CoA + CO2 + NADH + H+ (R00705, EC 1.2.1.18, 1.2.1.27). Catalysed by malonate-semialdehyde dehydrogenase (acetylating) / methylmalonate-semialdehyde dehydrogenase: mmsA (MAF_07640).
* 3-Oxopropanoate => Acetyl-CoA. 3-Oxopropanoate + CoA + NADP+ <=> Acetyl-CoA + CO2 + NADPH + H+ (R00706, EC 1.2.1.18). Catalysed by malonate-semialdehyde dehydrogenase (acetylating) / methylmalonate-semialdehyde dehydrogenase: mmsA.
* 2-Methylcitrate => (Z)-But-2-ene-1,2,3-tricarboxylate. 2-Methylcitrate <=> (Z)-But-2-ene-1,2,3-tricarboxylate + H2O (R04424, EC 4.2.1.79). Catalysed by 2-methylcitrate dehydratase: MAF_11460.
* Propanoyl-CoA <=> Propionyladenylate. Propionyladenylate + CoA <=> AMP + Propanoyl-CoA (R00926, EC 6.2.1.1). Catalysed by acetyl-CoA synthetase: acs (MAF_36740).
* Propionyladenylate <=> Propanoate. ATP + Propanoate <=> Diphosphate + Propionyladenylate (R01354, EC 6.2.1.1). Catalysed by acetyl-CoA synthetase: acs.
* Propanoyl phosphate <=> Propanoyl-CoA. Propanoyl-CoA + Orthophosphate <=> Propanoyl phosphate + CoA (R00921, EC 2.3.1.8). Catalysed by phosphate acetyltransferase: pta (MAF_04100).
* Thiamin diphosphate + 2-Oxobutanoate => 2-(alpha-Hydroxypropyl)thiamine diphosphate. 2-Oxobutanoate + Thiamin diphosphate <=> 2-(alpha-Hydroxypropyl)thiamine diphosphate + CO2 (R10996, EC 1.2.4.4). Catalysed by 2-oxoisovalerate dehydrogenase E1 component subunit alpha: pdhA (MAF_25120); 2-oxoisovalerate dehydrogenase E1 component subunit beta: pdhB (MAF_25110).
* 2-(alpha-Hydroxypropyl)thiamine diphosphate + Enzyme N6-(lipoyl)lysine <=> Enzyme N6-(S-propyldihydrolipoyl)lysine + Thiamin diphosphate (R10997, EC 1.2.4.4). Catalysed by 2-oxoisovalerate dehydrogenase E1 component subunit alpha: pdhA; 2-oxoisovalerate dehydrogenase E1 component subunit beta: pdhB.
* Enzyme N6-(S-propyldihydrolipoyl)lysine => Enzyme N6-(dihydrolipoyl)lysine + Propanoyl-CoA. Propanoyl-CoA + Enzyme N6-(dihydrolipoyl)lysine <=> CoA + Enzyme N6-(S-propyldihydrolipoyl)lysine (R10998, EC 2.3.1.168). Catalysed by 2-oxoisovalerate dehydrogenase E2 component (dihydrolipoyl transacylase): pdhC (MAF_25100).
* Enzyme N6-(dihydrolipoyl)lysine => Enzyme N6-(lipoyl)lysine. Enzyme N6-(dihydrolipoyl)lysine + NAD+ <=> Enzyme N6-(lipoyl)lysine + NADH + H+ (R07618, EC 1.8.1.4). Catalysed by dihydrolipoyl dehydrogenase: lpd (MAF_04650).
* Propanoate <=> Propanoyl phosphate. ATP + Propanoate <=> ADP + Propanoyl phosphate (R01353, EC 2.7.2.1). Catalysed by acetate kinase: ackA (MAF_04110).
* beta-Alanine <=> 3-Oxopropanoate. beta-Alanine + 2-Oxoglutarate <=> 3-Oxopropanoate + L-Glutamate (R00908, EC 2.6.1.19). Catalysed by 4-aminobutyrate aminotransferase / (S)-3-amino-2-methylpropionate transaminase / 5-aminovalerate transaminase: gabT (MAF_26060).
* Acetyl-CoA => Malonyl-CoA. ATP + Acetyl-CoA + HCO3- <=> ADP + Orthophosphate + Malonyl-CoA (R00742, EC 6.4.1.2). Catalysed by acetyl-CoA carboxylase biotin carboxyl carrier protein: TB7.3 (MAF_32300); acetyl-CoA/propionyl-CoA/long-chain acyl-CoA carboxylase, biotin carboxylase, biotin carboxyl carrier protein: accA3; acetyl-CoA/propionyl-CoA carboxylase carboxyl transferase subunit: accD6.
* (S)-Methylmalonate semialdehyde => Propanoyl-CoA. (S)-Methylmalonate semialdehyde + CoA + NAD+ <=> Propanoyl-CoA + CO2 + NADH + H+ (R00935, EC 1.2.1.27). Catalysed by malonate-semialdehyde dehydrogenase (acetylating) / methylmalonate-semialdehyde dehydrogenase: mmsA.
* Succinate <=> Succinyl-CoA. ATP + Succinate + CoA <=> ADP + Orthophosphate + Succinyl-CoA (R00405, EC 6.2.1.5). Catalysed by succinyl-CoA synthetase alpha subunit: sucD (MAF_09610); succinyl-CoA synthetase beta subunit: sucC (MAF_09600).

[Compounds on the reference map, across all species]
Acetyl-CoA; Succinate; Malonyl-CoA; Succinyl-CoA; beta-Alanine; Propanoyl-CoA; 2-Oxobutanoate; Propanoate; Acetoacetate; L-Valine; (S)-Lactate; Acetone; 3-Oxopropanoate; Acetoacetyl-CoA; (S)-Methylmalonyl-CoA; Propynoate; Lactoyl-CoA; Propenoyl-CoA; 3-Hydroxypropanoate; (R)-Methylmalonyl-CoA; 1-Aminocyclopropane-1-carboxylate; Propan-2-ol; Methylmalonate; 2-Methylcitrate; beta-Alanyl-CoA; (S)-2-Methylmalate; Propanoyl phosphate; (Z)-But-2-ene-1,2,3-tricarboxylate; (2S,3R)-3-Hydroxybutane-1,2,3-tricarboxylate; 3-Hydroxypropionyl-CoA; Propionyladenylate; 2-Hydroxybutanoic acid; 2-Propynal; 2-Propyn-1-ol; 3-Oxopropionyl-CoA; (S)-Methylmalonate semialdehyde

[Modules complete in this genome]
* Propanoyl-CoA metabolism, propanoyl-CoA => succinyl-CoA (M00741)
* Methylcitrate cycle (M00982)
